fatty acid synthesis in Arabidopsis thaliana
Subsystem of Model Exported from COBRA Toolbox (emilpaulitz/PCM), a genome-scale metabolic model of Arabidopsis thaliana. It holds 47 reactions and 35 genes.

1. A-CoA carboxylase, EC 6.4.1.2
   Adenosine 5-triphosphate + [FA0705] CoA 2:0 [Acetyl coenzyme A] + Bicarbonate → Adenosine 5-diphosphate + Orthophosphate + H+, proton + [FA0705] CoA 3:1;O2 [Malonyl-Coenzyme A]  (chloroplast)
   Genes: (accD [AtCg00500] and CAC3 [At2g38040] and BCCP2 [At5g15530] and (lcl_NC_035448.2_prot_XP_021986207.1_4389 or lcl_NC_035449.2_prot_XP_022020867.1_4171 or lcl_NC_035449.2_prot_XP_022020868.1_4172)) or (accD [AtCg00500] and CAC3 [At2g38040] and CAC1 [At5g16390] and (lcl_NC_035448.2_prot_XP_021986207.1_4389 or lcl_NC_035449.2_prot_XP_022020867.1_4171 or lcl_NC_035449.2_prot_XP_022020868.1_4172))

2. enoyl-(acyl carrier protein) reductase, EC 1.3.1.9
   NADH + H+, proton + [FA0706] 4:1(2E)-acp [But-2-enoyl-(acyl-carrier-protein)] → NAD+ + [FA0706] 4:0-acp [Butyryl-(acyl-carrier-protein)]  (chloroplast)
   Genes: LOC110918310 or LOC110920857 or LOC110927155 or lcl_NC_035448.2_prot_XP_022018336.1_4243 or lcl_NC_035449.2_prot_XP_022020754.1_3963

3. ketoacyl-(ACP) synthase I, EC 2.3.1.41
   H+, proton + Malonyl-acyl-carrier-protein + [FA0706] 4:0-acp [Butyryl-(acyl-carrier-protein)] → CO2, carbon dioxide + holo-[acyl-carrier-protein] + [FA0706] 6:1;O-acp [3-Oxohexanoyl-(acyl-carrier-protein)]  (chloroplast)
   Genes: LOC110875874 or LOC110876113 or LOC110899519 or LOC110913067 or LOC110925958 or LOC110937383 or lcl_NC_035449.2_prot_XP_022025436.1_3983
   Evidence: PMID 21081696

4. malonyl-CoA:[acyl-carrier-protein] S-malonyltransferase, EC 2.3.1.39, 2.3.1.85, 2.3.1.86, 2.3.1.-
   [FA0705] CoA 3:1;O2 [Malonyl-Coenzyme A] + holo-[acyl-carrier-protein] ⇌ CoA + Malonyl-acyl-carrier-protein  (chloroplast)

5. ketoacyl-(ACP) synthase I, EC 2.3.1.41
   H+, proton + Malonyl-acyl-carrier-protein + [FA0706] 6:0-acp [Hexanoyl-(acyl-carrier-protein)] → CO2, carbon dioxide + holo-[acyl-carrier-protein] + [FA0706] 8:1;O-acp [3-Oxooctanoyl-(acyl-carrier-protein)]  (chloroplast)
   Genes: LOC110875874 or LOC110876113 or LOC110899519 or LOC110913067 or LOC110925958 or LOC110937383 or lcl_NC_035449.2_prot_XP_022025436.1_3983
   Evidence: PMID 21081696

6. decanoyl-[acyl-carrier protein] hydrolase, EC 3.1.2.21
   H2O, water + [FA0706] 10:0-acp [Decanoyl-(acyl-carrier-protein)] ⇌ H+, proton + holo-[acyl-carrier-protein] + Decanoic acid  (chloroplast)
   Genes: Q39473

7. enoyl-(acyl carrier protein) reductase, EC 1.3.1.9
   NADH + H+, proton + [FA0706] 6:1(2E)-acp [trans-Hex-2-enoyl-(acyl-carrier-protein)] → NAD+ + [FA0706] 6:0-acp [Hexanoyl-(acyl-carrier-protein)]  (chloroplast)
   Genes: LOC110918310 or LOC110920857 or LOC110927155 or lcl_NC_035448.2_prot_XP_022018336.1_4243 or lcl_NC_035449.2_prot_XP_022020754.1_3963

8. enoyl-(acyl carrier protein) reductase, EC 1.3.1.9
   NADH + H+, proton + [FA0706] 8:1(2E)-acp [trans-Oct-2-enoyl-(acyl-carrier-protein)] → NAD+ + [FA0706] 8:0-acp [Octanoyl-(acyl-carrier-protein)]  (chloroplast)
   Genes: LOC110918310 or LOC110920857 or LOC110927155 or lcl_NC_035448.2_prot_XP_022018336.1_4243 or lcl_NC_035449.2_prot_XP_022020754.1_3963

9. ketoacyl-(ACP) synthase I, EC 2.3.1.41
   H+, proton + Malonyl-acyl-carrier-protein + [FA0706] 8:0-acp [Octanoyl-(acyl-carrier-protein)] → CO2, carbon dioxide + holo-[acyl-carrier-protein] + [FA0706] 10:1;O-acp [3-Oxodecanoyl-(acyl-carrier-protein)]  (chloroplast)
   Genes: LOC110875874 or LOC110876113 or LOC110899519 or LOC110913067 or LOC110925958 or LOC110937383 or lcl_NC_035449.2_prot_XP_022025436.1_3983
   Evidence: PMID 21081696

10. dodecanoyl-[acyl-carrier-protein] hydrolase, EC 3.1.2.21
   H2O, water + [FA0706] 12:0-acp [Lauroyl-(acyl-carrier-protein)] ⇌ H+, proton + holo-[acyl-carrier-protein] + Dodecanoic acid  (chloroplast)
   Genes: FaTA [At3g25110] or AT4G13050 [At4g13050]

11. enoyl-(acyl carrier protein) reductase, EC 1.3.1.9
   NADH + H+, proton + [FA0706] 10:1(2E)-acp [10:1(2E)-acp [trans-Dec-2-enoyl-(acyl-carrier-protein)]] → NAD+ + [FA0706] 10:0-acp [Decanoyl-(acyl-carrier-protein)]  (chloroplast)
   Genes: LOC110918310 or LOC110920857 or LOC110927155 or lcl_NC_035448.2_prot_XP_022018336.1_4243 or lcl_NC_035449.2_prot_XP_022020754.1_3963

12. ketoacyl-(ACP) synthase I, EC 2.3.1.41
   H+, proton + Malonyl-acyl-carrier-protein + [FA0706] 10:0-acp [Decanoyl-(acyl-carrier-protein)] → CO2, carbon dioxide + holo-[acyl-carrier-protein] + [FA0706] 12:1;O-acp [3-Oxododecanoyl-(acyl-carrier-protein)]  (chloroplast)
   Genes: LOC110875874 or LOC110876113 or LOC110899519 or LOC110913067 or LOC110925958 or LOC110937383 or lcl_NC_035449.2_prot_XP_022025436.1_3983
   Evidence: PMID 21081696

13. octanoyl-[acyl-carrier protein] hydrolase, EC 3.1.2.21
   H2O, water + [FA0706] 8:0-acp [Octanoyl-(acyl-carrier-protein)] ⇌ holo-[acyl-carrier-protein] + Octanoic acid  (chloroplast)
   Genes: Q39473

14. 3-oxoacyl-(acyl-carrier-protein) reductase, EC 1.1.1.100
   NADPH + H+, proton + [FA0706] 12:1;O-acp [3-Oxododecanoyl-(acyl-carrier-protein)] → NADP+ + [FA0706] 12:0;O-acp [(R)-3-Hydroxydodecanoyl-(acyl-carrier-protein)]  (chloroplast)
   Genes: LOC110886898 or LOC110926295

15. 3-hydroxyacyl-(acyl-carrier-protein) dehydratase, EC 4.2.1.59
   [FA0706] 12:0;O-acp [(R)-3-Hydroxydodecanoyl-(acyl-carrier-protein)] → H2O, water + [FA0706] 12:1(2E)-acp [trans-Dodec-2-enoyl-(acyl-carrier-protein)]  (chloroplast)
   Genes: LOC110885197 or LOC110928978 or lcl_NC_035435.2_prot_XP_022027749.1_1525 or lcl_NC_035442.2_prot_XP_021988579.1_2315
   Evidence: PMID 19101548

16. tetradecanoyl-[acyl-carrier protein] hydrolase, EC 3.1.2.14
   H2O, water + [FA0706] 14:0-acp [Tetradecanoyl-(acyl-carrier-protein)] → holo-[acyl-carrier-protein] + Tetradecanoic acid  (chloroplast)
   Genes: FaTA [At3g25110] or AT4G13050 [At4g13050]
   Note: Imported from aragem model, gpr from Uniprot

17. enoyl-(acyl carrier protein) reductase, EC 1.3.1.9
   NADH + H+, proton + [FA0706] 12:1(2E)-acp [trans-Dodec-2-enoyl-(acyl-carrier-protein)] → NAD+ + [FA0706] 12:0-acp [Lauroyl-(acyl-carrier-protein)]  (chloroplast)
   Genes: LOC110918310 or LOC110920857 or LOC110927155 or lcl_NC_035448.2_prot_XP_022018336.1_4243 or lcl_NC_035449.2_prot_XP_022020754.1_3963

18. ketoacyl-(ACP) synthase I, EC 2.3.1.41
   H+, proton + Malonyl-acyl-carrier-protein + [FA0706] 12:0-acp [Lauroyl-(acyl-carrier-protein)] → CO2, carbon dioxide + holo-[acyl-carrier-protein] + [FA0706] 14:1;O-acp [3-Oxotetradecanoyl-(acyl-carrier-protein)]  (chloroplast)
   Genes: LOC110875874 or LOC110876113 or LOC110899519 or LOC110913067 or LOC110925958 or LOC110937383 or lcl_NC_035449.2_prot_XP_022025436.1_3983
   Evidence: PMID 21081696

19. 3-oxoacyl-(acyl-carrier-protein) reductase, EC 1.1.1.100
   NADPH + H+, proton + [FA0706] 14:1;O-acp [3-Oxotetradecanoyl-(acyl-carrier-protein)] → NADP+ + [FA0706] 14:0;O-acp [(3R)-3-Hydroxytetradecanoyl-(acyl-carrier-protein)]  (chloroplast)
   Genes: LOC110886898 or LOC110926295

20. 3-hydroxyacyl-(acyl-carrier-protein) dehydratase, EC 4.2.1.59
   [FA0706] 14:0;O-acp [(3R)-3-Hydroxytetradecanoyl-(acyl-carrier-protein)] → H2O, water + [FA0706] 14:1(2E)-acp [trans-Tetradec-2-enoyl-(acyl-carrier-protein)]  (chloroplast)
   Genes: LOC110885197 or LOC110928978 or lcl_NC_035435.2_prot_XP_022027749.1_1525 or lcl_NC_035442.2_prot_XP_021988579.1_2315
   Evidence: PMID 19101548

21. enoyl-(acyl carrier protein) reductase, EC 1.3.1.9
   NADH + H+, proton + [FA0706] 14:1(2E)-acp [trans-Tetradec-2-enoyl-(acyl-carrier-protein)] → NAD+ + [FA0706] 14:0-acp [Tetradecanoyl-(acyl-carrier-protein)]  (chloroplast)
   Genes: LOC110918310 or LOC110920857 or LOC110927155 or lcl_NC_035448.2_prot_XP_022018336.1_4243 or lcl_NC_035449.2_prot_XP_022020754.1_3963

22. ketoacyl-(ACP) synthase I, EC 2.3.1.41
   H+, proton + Malonyl-acyl-carrier-protein + [FA0706] 14:0-acp [Tetradecanoyl-(acyl-carrier-protein)] → CO2, carbon dioxide + holo-[acyl-carrier-protein] + [FA0706] 16:1;O-acp [3-Oxohexadecanoyl-(acyl-carrier-protein)]  (chloroplast)
   Genes: LOC110875874 or LOC110876113 or LOC110899519 or LOC110913067 or LOC110925958 or LOC110937383 or lcl_NC_035449.2_prot_XP_022025436.1_3983
   Evidence: PMID 21081696

23. 3-oxoacyl-(acyl-carrier-protein) reductase, EC 1.1.1.100
   NADPH + H+, proton + [FA0706] 16:1;O-acp [3-Oxohexadecanoyl-(acyl-carrier-protein)] → NADP+ + [FA0706] 16:0;O-acp [(3R)-3-Hydroxypalmitoyl-(acyl-carrier-protein)]  (chloroplast)
   Genes: LOC110886898 or LOC110926295

24. 3-hydroxyacyl-(acyl-carrier-protein) dehydratase, EC 4.2.1.59
   [FA0706] 16:0;O-acp [(3R)-3-Hydroxypalmitoyl-(acyl-carrier-protein)] → H2O, water + [FA0706] 16:1(2E)-acp [trans-Hexadec-2-enoyl-(acyl-carrier-protein)]  (chloroplast)
   Genes: LOC110885197 or LOC110928978 or lcl_NC_035435.2_prot_XP_022027749.1_1525 or lcl_NC_035442.2_prot_XP_021988579.1_2315
   Evidence: PMID 19101548

25. enoyl-(acyl carrier protein) reductase, EC 1.3.1.9
   NADH + H+, proton + [FA0706] 16:1(2E)-acp [trans-Hexadec-2-enoyl-(acyl-carrier-protein)] → NAD+ + [FA0706] 16:0-acp [Hexadecanoyl-[acyl-carrier-protein]]  (chloroplast)
   Genes: LOC110918310 or LOC110920857 or LOC110927155 or lcl_NC_035448.2_prot_XP_022018336.1_4243 or lcl_NC_035449.2_prot_XP_022020754.1_3963

26. ketoacyl-(ACP) synthase II, EC 2.3.1.179
   H+, proton + Malonyl-acyl-carrier-protein + [FA0706] 16:0-acp [Hexadecanoyl-[acyl-carrier-protein]] → CO2, carbon dioxide + holo-[acyl-carrier-protein] + [FA0706] 18:1;O-acp [3-Oxostearoyl-(acyl-carrier-protein)]  (chloroplast)
   Genes: LOC110877021 or LOC110899519 or LOC110913067

27. 3-oxoacyl-(acyl-carrier-protein) reductase, EC 1.1.1.100
   NADPH + H+, proton + [FA0706] 18:1;O-acp [3-Oxostearoyl-(acyl-carrier-protein)] → NADP+ + [FA0706] 18:0;O-acp [(R)-3-Hydroxyoctadecanoyl-(acyl-carrier-protein)]  (chloroplast)
   Genes: LOC110886898 or LOC110926295

28. 3-hydroxyacyl-(acyl-carrier-protein) dehydratase, EC 4.2.1.59
   [FA0706] 18:0;O-acp [(R)-3-Hydroxyoctadecanoyl-(acyl-carrier-protein)] → H2O, water + [FA0706] 18:1(2E)-acp [trans-Octadec-2-enoyl-(acyl-carrier-protein)]  (chloroplast)
   Genes: LOC110885197 or LOC110928978 or lcl_NC_035435.2_prot_XP_022027749.1_1525 or lcl_NC_035442.2_prot_XP_021988579.1_2315
   Evidence: PMID 19101548

29. enoyl-(acyl carrier protein) reductase, EC 1.3.1.9
   NADH + H+, proton + [FA0706] 18:1(2E)-acp [trans-Octadec-2-enoyl-(acyl-carrier-protein)] → NAD+ + [FA0706] 18:0-acp [Stearoyl-(acyl-carrier-protein)]  (chloroplast)
   Genes: LOC110918310 or LOC110920857 or LOC110927155 or lcl_NC_035448.2_prot_XP_022018336.1_4243 or lcl_NC_035449.2_prot_XP_022020754.1_3963

30. stearoyl-(acyl-carrier-protein) 9-desaturase, EC 1.14.19.2
   O2, oxygen + 2 H+, proton + 2 Reduced ferredoxin + [FA0706] 18:0-acp [Stearoyl-(acyl-carrier-protein)] → 2 H2O, water + 2 Oxidized ferredoxin + [FA0706] 18:1(9Z)-acp [Oleoyl-(acyl-carrier-protein)]  (chloroplast)
   Genes: LOC110878160 or lcl_NC_035433.2_prot_XP_021982111.1_3119 or lcl_NC_035443.2_prot_XP_021994071.1_3212
   Evidence: PMID 17072561

31. 3-oxoacyl-(acyl-carrier-protein) reductase, EC 1.1.1.100
   NADPH + H+, proton + [FA0706] 4:0-acp [Acetoacetyl-(acyl-carrier-protein)] → NADP+ + [FA0706] 4:0;3OH-acp [(3R)-3-Hydroxybutanoyl-(acyl-carrier-protein)]  (chloroplast)
   Genes: LOC110886898 or LOC110926295

32. 3-hydroxyacyl-(acyl-carrier-protein) dehydratase, EC 4.2.1.59
   [FA0706] 4:0;3OH-acp [(3R)-3-Hydroxybutanoyl-(acyl-carrier-protein)] → H2O, water + [FA0706] 4:1(2E)-acp [But-2-enoyl-(acyl-carrier-protein)]  (chloroplast)
   Genes: LOC110885197 or LOC110928978 or lcl_NC_035435.2_prot_XP_022027749.1_1525 or lcl_NC_035442.2_prot_XP_021988579.1_2315
   Evidence: PMID 19101548

33. 3-oxoacyl-(acyl-carrier-protein) reductase, EC 1.1.1.100
   NADPH + H+, proton + [FA0706] 6:1;O-acp [3-Oxohexanoyl-(acyl-carrier-protein)] → NADP+ + [FA0706] 6:0;O-acp [(R)-3-Hydroxyhexanoyl-(acyl-carrier-protein)]  (chloroplast)
   Genes: LOC110886898 or LOC110926295

34. 3-hydroxyacyl-(acyl-carrier-protein) dehydratase, EC 4.2.1.59
   [FA0706] 6:0;O-acp [(R)-3-Hydroxyhexanoyl-(acyl-carrier-protein)] → H2O, water + [FA0706] 6:1(2E)-acp [trans-Hex-2-enoyl-(acyl-carrier-protein)]  (chloroplast)
   Genes: LOC110885197 or LOC110928978 or lcl_NC_035435.2_prot_XP_022027749.1_1525 or lcl_NC_035442.2_prot_XP_021988579.1_2315
   Evidence: PMID 19101548

35. 3-oxoacyl-(acyl-carrier-protein) reductase, EC 1.1.1.100
   NADPH + H+, proton + [FA0706] 8:1;O-acp [3-Oxooctanoyl-(acyl-carrier-protein)] → NADP+ + [FA0706] 8:1;O-acp [(3R)-3-Hydroxyoctanoyl-(acyl-carrier-protein)]  (chloroplast)
   Genes: LOC110886898 or LOC110926295

36. 3-hydroxyacyl-(acyl-carrier-protein) dehydratase, EC 4.2.1.59
   [FA0706] 8:1;O-acp [(3R)-3-Hydroxyoctanoyl-(acyl-carrier-protein)] → H2O, water + [FA0706] 8:1(2E)-acp [trans-Oct-2-enoyl-(acyl-carrier-protein)]  (chloroplast)
   Genes: LOC110885197 or LOC110928978 or lcl_NC_035435.2_prot_XP_022027749.1_1525 or lcl_NC_035442.2_prot_XP_021988579.1_2315
   Evidence: PMID 19101548

37. 3-oxoacyl-(acyl-carrier-protein) reductase, EC 1.1.1.100
   NADPH + H+, proton + [FA0706] 10:1;O-acp [3-Oxodecanoyl-(acyl-carrier-protein)] → NADP+ + [FA0706] 10:0;O-acp [(R)-3-Hydroxydecanoyl-(acyl-carrier-protein)]  (chloroplast)
   Genes: LOC110886898 or LOC110926295

38. 3-hydroxyacyl-(acyl-carrier-protein) dehydratase, EC 4.2.1.59
   [FA0706] 10:0;O-acp [(R)-3-Hydroxydecanoyl-(acyl-carrier-protein)] → H2O, water + [FA0706] 10:1(2E)-acp [10:1(2E)-acp [trans-Dec-2-enoyl-(acyl-carrier-protein)]]  (chloroplast)
   Genes: LOC110885197 or LOC110928978 or lcl_NC_035435.2_prot_XP_022027749.1_1525 or lcl_NC_035442.2_prot_XP_021988579.1_2315
   Evidence: PMID 19101548

39. ketoacyl-(ACP) synthase III, EC 2.3.1.180
   [FA0705] CoA 2:0 [Acetyl coenzyme A] + H+, proton + Malonyl-acyl-carrier-protein → CoA + CO2, carbon dioxide + [FA0706] 4:0-acp [Acetoacetyl-(acyl-carrier-protein)]  (chloroplast)
   Genes: LOC110921619 or LOC110922783
   Evidence: PMID 20547590

40. long chain fatty acyl-CoA synthetase, EC 6.2.1.3
   Adenosine 5-triphosphate [chloroplast] + CoA [chloroplast] + [FA0101] FA 16:0 [outerChloroplastEnvelopeMembrane] → Diphosphate, Pyrophosphate [chloroplast] + Adenosine 5-monophosphate [chloroplast] + [FA0705] CoA 16:0 [Palmitoyl-CoA] [outerChloroplastEnvelopeMembrane]
   Genes: LOC110877298

41. long chain fatty acyl-CoA synthetase, EC 6.2.1.3
   Adenosine 5-triphosphate [chloroplast] + CoA [chloroplast] + [FA0101] FA 18:0 [outerChloroplastEnvelopeMembrane] → Diphosphate, Pyrophosphate [chloroplast] + Adenosine 5-monophosphate [chloroplast] + [FA0705] CoA 18:0 [Stearoyl-CoA] [outerChloroplastEnvelopeMembrane]
   Genes: LOC110877298

42. long chain fatty acyl-CoA synthetase, EC 6.2.1.3
   Adenosine 5-triphosphate [chloroplast] + CoA [chloroplast] + [FA0101] FA 18:1(9Z) [outerChloroplastEnvelopeMembrane] → Diphosphate, Pyrophosphate [chloroplast] + Adenosine 5-monophosphate [chloroplast] + [FA0705] CoA 18:1(9Z) [Oleoyl-CoA] [outerChloroplastEnvelopeMembrane]
   Genes: LOC110877298

43. long chain fatty acyl-CoA synthetase, EC 6.2.1.3
   Adenosine 5-triphosphate [chloroplast] + CoA [chloroplast] + [FA0101] FA 16:1(7Z) [chloroplastMembrane] → Diphosphate, Pyrophosphate [chloroplast] + Adenosine 5-monophosphate [chloroplast] + [FA0705] CoA 16:1(7Z) [cis-hexadec-7-enoyl-CoA] [chloroplastMembrane]
   Genes: LOC110877298

44. long chain fatty acyl-CoA synthetase, EC 6.2.1.3
   Adenosine 5-triphosphate [chloroplast] + CoA [chloroplast] + [FA0101] FA 16:2(7Z,10Z) [chloroplastMembrane] → Diphosphate, Pyrophosphate [chloroplast] + Adenosine 5-monophosphate [chloroplast] + [FA0705] CoA 16:2(7Z,10Z) [(7Z,10Z)-Hexadecadienoyl-CoA] [chloroplastMembrane]
   Genes: LOC110877298

45. long chain fatty acyl-CoA synthetase, EC 6.2.1.3
   Adenosine 5-triphosphate [chloroplast] + CoA [chloroplast] + [FA0101] FA 16:3(7Z,10Z,13Z) [chloroplastMembrane] → Diphosphate, Pyrophosphate [chloroplast] + Adenosine 5-monophosphate [chloroplast] + [FA0705] CoA 16:3(7Z,10Z,13Z) [(7Z,10Z,13Z)-Hexadecatrienoyl-CoA] [chloroplastMembrane]
   Genes: LOC110877298

46. long chain fatty acyl-CoA synthetase, EC 6.2.1.3
   Adenosine 5-triphosphate [chloroplast] + CoA [chloroplast] + [FA0101] FA 18:2(9Z,12Z) [chloroplastMembrane] → Diphosphate, Pyrophosphate [chloroplast] + Adenosine 5-monophosphate [chloroplast] + [FA0705] CoA 18:2(9Z,12Z) [Linoleoyl-CoA] [chloroplastMembrane]
   Genes: LOC110877298

47. long chain fatty acyl-CoA synthetase, EC 6.2.1.3
   Adenosine 5-triphosphate [chloroplast] + CoA [chloroplast] + [FA0101] FA 18:3(9Z,12Z,15Z) [chloroplastMembrane] → Diphosphate, Pyrophosphate [chloroplast] + Adenosine 5-monophosphate [chloroplast] + [FA0705] CoA 18:3(9Z,12Z,15Z) [Linolenoyl-CoA] [chloroplastMembrane]
   Genes: LOC110877298